Arginine biosynthesis - Escherichia coli O18:K1:H7 UTI89 (UPEC)
KEGG pathway eci00220
Organism: Escherichia coli O18:K1:H7 UTI89 (UPEC) (Prokaryotes > Bacteria > Enterobacteria > Escherichia)
The steps and any description are KEGG's general ones. This genome's genes are matched to them by orthology.
Class: Metabolism > Amino acid metabolism

Ornithine biosynthesis, glutamate => ornithine (module M00028, complete in this genome)
1) L-Glutamate => N-Acetyl-L-glutamate. Acetyl-CoA + L-Glutamate <=> CoA + N-Acetyl-L-glutamate (R00259, EC 2.3.1.1). Catalysed by amino-acid N-acetyltransferase: argA (UTI89_C3219).
2) N-Acetyl-L-glutamate => N-Acetyl-L-glutamate 5-phosphate. ATP + N-Acetyl-L-glutamate <=> ADP + N-Acetyl-L-glutamate 5-phosphate (R02649, EC 2.7.2.8). Catalysed by acetylglutamate kinase: argB (UTI89_C4550).
3) N-Acetyl-L-glutamate 5-phosphate => N-Acetyl-L-glutamate 5-semialdehyde. N-Acetyl-L-glutamate 5-semialdehyde + Orthophosphate + NADP+ <=> N-Acetyl-L-glutamate 5-phosphate + NADPH + H+ (R03443, EC 1.2.1.38). Catalysed by N-acetyl-gamma-glutamyl-phosphate reductase: argC (UTI89_C4549).
4) N-Acetyl-L-glutamate 5-semialdehyde => N-Acetylornithine. N-Acetylornithine + 2-Oxoglutarate <=> N-Acetyl-L-glutamate 5-semialdehyde + L-Glutamate (R02283, EC 2.6.1.11). Catalysed by acetylornithine/N-succinyldiaminopimelate aminotransferase: argD (UTI89_C3862).
5) N-Acetylornithine => L-Ornithine. N-Acetylornithine + H2O <=> Acetate + L-Ornithine (R00669, EC 3.5.1.16). Catalysed by acetylornithine deacetylase: argE (UTI89_C4548).

Arginine biosynthesis, ornithine => arginine (module M00844, complete in this genome)
1) Carbamoyl phosphate + L-Ornithine => L-Citrulline. Carbamoyl phosphate + L-Ornithine <=> Orthophosphate + L-Citrulline (R01398, EC 2.1.3.3). Catalysed by ornithine carbamoyltransferase: argF (UTI89_C4855), argI (UTI89_C4860).
2) L-Citrulline + L-Aspartate => N-(L-Arginino)succinate. ATP + L-Citrulline + L-Aspartate <=> AMP + Diphosphate + N-(L-Arginino)succinate (R01954, EC 6.3.4.5). Catalysed by argininosuccinate synthase: argG (UTI89_C3604).
3) N-(L-Arginino)succinate => L-Arginine + Fumarate. N-(L-Arginino)succinate <=> Fumarate + L-Arginine (R01086, EC 4.3.2.1). Catalysed by argininosuccinate lyase: argH (UTI89_C4551).

Ornithine-ammonia cycle (module M00978, partly present)
1) Ammonia => L-Glutamine. ATP + L-Glutamate + Ammonia <=> ADP + Orthophosphate + L-Glutamine (R00253, EC 6.3.1.2). Catalysed by glutamine synthetase: glnA (UTI89_C4459).
2) L-Glutamine => Carbamoyl phosphate. 2 ATP + L-Glutamine + HCO3- + H2O <=> 2 ADP + Orthophosphate + L-Glutamate + Carbamoyl phosphate (R00575, EC 6.3.5.5). Catalysed by carbamoyl-phosphate synthase large subunit: carB (UTI89_C0037); carbamoyl-phosphate synthase small subunit: carA (UTI89_C0036).
3) Carbamoyl phosphate => L-Citrulline. Reaction R01398 (argF, argI), as in step 1 of module M00844.
4) L-Citrulline => N-(L-Arginino)succinate. Reaction R01954 (argG), as in step 2 of module M00844.
5) N-(L-Arginino)succinate => L-Arginine. Reaction R01086 (argH), as in step 3 of module M00844.
6) L-Arginine => CO2 + Ammonia. Reaction R13308. No gene is listed for this step.

Further reactions
- N-Acetyl-L-citrulline => L-Citrulline. N-Acetyl-L-citrulline + H2O <=> Acetate + L-Citrulline (R09107, EC 3.5.1.16). Catalysed by acetylornithine deacetylase: argE.
- Ammonia <=> Carbamoyl phosphate. ATP + Ammonia + HCO3- <=> ADP + Carbamoyl phosphate + H2O (R00150, EC 2.7.2.2). Catalysed by carbamate kinase: yahI (UTI89_C0352), arcC (UTI89_C0549), yqeA (UTI89_C3259), UTI89_C4405, UTI89_C4856.
- L-Glutamate <=> Ammonia. L-Glutamate + NADP+ + H2O <=> 2-Oxoglutarate + Ammonia + NADPH + H+ (R00248, EC 1.4.1.4). Catalysed by glutamate dehydrogenase (NADP+): gdhA (UTI89_C1957).
- L-Arginine <=> L-Citrulline. L-Arginine + H2O <=> L-Citrulline + Ammonia (R00552, EC 3.5.3.6). Catalysed by arginine deiminase: UTI89_C4857.
- L-Glutamine => Ammonia. L-Glutamine + H2O <=> L-Glutamate + Ammonia (R00256, EC 3.5.1.2, 6.3.5.5). Catalysed by glutaminase: ybaS (UTI89_C0516), yneH (UTI89_C1743); carbamoyl-phosphate synthase large subunit: carB; carbamoyl-phosphate synthase small subunit: carA.
- 2-Oxoglutarate => L-Glutamate. L-Alanine + 2-Oxoglutarate <=> Pyruvate + L-Glutamate (R00258, EC 2.6.1.2). Catalysed by alanine-synthesizing transaminase: UTI89_C2572.
- 2-Oxoglutarate => L-Glutamate. L-Aspartate + 2-Oxoglutarate <=> Oxaloacetate + L-Glutamate (R00355, EC 2.6.1.1). Catalysed by aspartate aminotransferase: aspC (UTI89_C1000).

Modules complete in this genome
- Ornithine biosynthesis, glutamate => ornithine (M00028)
- Arginine biosynthesis, ornithine => arginine (M00844)
